# Biosynthesis of nucleotide sugars - Floricoccus penangensis
KEGG pathway fpen01250
Organism: Floricoccus penangensis (Prokaryotes > Bacteria > Bacilli > Floricoccus)
Derived from the reference map by orthology, which does not show that the pathway is active here.
Only part of this genome's gene assignments is listed here.
Class: Pathway map

UDP-MurNAc biosynthesis, Fru-6P => UDP-MurNAc (module M00995, complete in this genome)
Step 1: D-Fructose 6-phosphate => D-Glucosamine 6-phosphate. L-Glutamine + D-Fructose 6-phosphate <=> L-Glutamate + D-Glucosamine 6-phosphate (R00768, EC 2.6.1.16). Catalysed by glutamine---fructose-6-phosphate transaminase (isomerizing): glmS (KIW23_04275).
Step 2: D-Glucosamine 6-phosphate => alpha-D-Glucosamine 1-phosphate. Reaction R02060.
Step 3: alpha-D-Glucosamine 1-phosphate => N-Acetyl-alpha-D-glucosamine 1-phosphate. Acetyl-CoA + alpha-D-Glucosamine 1-phosphate <=> CoA + N-Acetyl-alpha-D-glucosamine 1-phosphate (R05332, EC 2.3.1.157). Catalysed by bifunctional UDP-N-acetylglucosamine pyrophosphorylase / glucosamine-1-phosphate N-acetyltransferase: glmU (KIW23_03690).
Step 4: N-Acetyl-alpha-D-glucosamine 1-phosphate => UDP-N-acetyl-alpha-D-glucosamine. UTP + N-Acetyl-alpha-D-glucosamine 1-phosphate <=> Diphosphate + UDP-N-acetyl-alpha-D-glucosamine (R00416, EC 2.7.7.23). Catalysed by bifunctional UDP-N-acetylglucosamine pyrophosphorylase / glucosamine-1-phosphate N-acetyltransferase: glmU.
Step 5: UDP-N-acetyl-alpha-D-glucosamine => UDP-N-acetyl-3-(1-carboxyvinyl)-D-glucosamine. Phosphoenolpyruvate + UDP-N-acetyl-alpha-D-glucosamine <=> UDP-N-acetyl-3-(1-carboxyvinyl)-D-glucosamine + Orthophosphate (R00660, EC 2.5.1.7). Catalysed by UDP-N-acetylglucosamine 1-carboxyvinyltransferase: KIW23_01455.
Step 6: UDP-N-acetyl-3-(1-carboxyvinyl)-D-glucosamine => UDP-N-acetylmuramate. UDP-N-acetylmuramate + NAD+ <=> UDP-N-acetyl-3-(1-carboxyvinyl)-D-glucosamine + NADH + H+ (R03191, EC 1.3.1.98). Catalysed by UDP-N-acetylmuramate dehydrogenase: murB (KIW23_06210). Alternatively: UDP-N-acetylmuramate + NADP+ <=> UDP-N-acetyl-3-(1-carboxyvinyl)-D-glucosamine + NADPH + H+ (R03192, EC 1.3.1.98). Catalysed by UDP-N-acetylmuramate dehydrogenase: murB.

dTDP-L-Rha biosynthesis, Glc-1P => dTDP-L-Rha (module M00793, complete in this genome)
Step 1: D-Glucose 1-phosphate => dTDP-glucose. dTTP + D-Glucose 1-phosphate <=> Diphosphate + dTDP-glucose (R02328, EC 2.7.7.24). Catalysed by glucose-1-phosphate thymidylyltransferase: rfbA (KIW23_01540).
Step 2: dTDP-glucose => dTDP-4-oxo-6-deoxy-D-glucose. dTDP-glucose <=> dTDP-4-oxo-6-deoxy-D-glucose + H2O (R06513, EC 4.2.1.46). Catalysed by dTDP-glucose 4,6-dehydratase: rfbB (KIW23_01550).
Step 3: dTDP-4-oxo-6-deoxy-D-glucose <=> dTDP-4-dehydro-beta-L-rhamnose (R06514, EC 5.1.3.13). Catalysed by dTDP-4-dehydrorhamnose 3,5-epimerase: KIW23_01545.
Step 4: dTDP-4-dehydro-beta-L-rhamnose => dTDP-L-rhamnose. dTDP-L-rhamnose + NADP+ <=> dTDP-4-dehydro-beta-L-rhamnose + NADPH + H+ (R02777, EC 1.1.1.133). Catalysed by dTDP-4-dehydrorhamnose reductase: rfbD (KIW23_01560).

UDP-Glc biosynthesis, Glc => UDP-Glc (module M00549, complete in this genome)
Step 1: alpha-D-Glucose => alpha-D-Glucose 6-phosphate. ATP + alpha-D-Glucose <=> ADP + alpha-D-Glucose 6-phosphate (R01786, EC 2.7.1.2). Catalysed by glucokinase: KIW23_02030.
Step 2: alpha-D-Glucose 6-phosphate => D-Glucose 1-phosphate. Reaction R00959.
Step 3: D-Glucose 1-phosphate => UDP-glucose. UTP + D-Glucose 1-phosphate <=> Diphosphate + UDP-glucose (R00289, EC 2.7.7.9). Catalysed by UTP--glucose-1-phosphate uridylyltransferase: galU (KIW23_08675).

UDP-Galf biosynthesis, UDP-Glc => UDP-Galf (module M01004, complete in this genome)
Step 1: UDP-glucose <=> UDP-alpha-D-galactose (R00291, EC 5.1.3.2). Catalysed by UDP-glucose 4-epimerase: galE (KIW23_00875).
Step 2: UDP-alpha-D-galactose <=> UDP-alpha-D-galactofuranose (R00505, EC 5.4.99.9). Catalysed by UDP-galactopyranose mutase: glf (KIW23_00870).

Further reactions
- D-Fructose 6-phosphate <=> D-Mannose 6-phosphate. D-Mannose 6-phosphate <=> D-Fructose 6-phosphate (R00772, EC 5.3.1.8). Catalysed by mannose-6-phosphate isomerase: manA (KIW23_07710).
- UDP-L-arabinose <=> UDP-L-arabinofuranose (R09009, EC 5.4.99.9). Catalysed by UDP-galactopyranose mutase: glf.
- D-Fructose => D-Fructose 6-phosphate. ATP + D-Fructose <=> ADP + D-Fructose 6-phosphate (R00760, EC 2.7.1.4). Catalysed by fructokinase: KIW23_02450.

Modules complete in this genome
- UDP-Glc biosynthesis, Glc => UDP-Glc (M00549)
- dTDP-L-Rha biosynthesis, Glc-1P => dTDP-L-Rha (M00793)
- UDP-GlcNAc biosynthesis, prokaryotes, Fru-6P => UDP-GlcNAc (M00909)
- UDP-MurNAc biosynthesis, Fru-6P => UDP-MurNAc (M00995)
- UDP-Galf biosynthesis, UDP-Glc => UDP-Galf (M01004)
